One subsystem of AGORA2 Corynebacterium variabile Mu292, a genome-scale metabolic model of Corynebacterium variabile Mu292, version 2.01: 54 reactions and 16 genes.

1. CDP-glycerol polyglycerophosphate glycerophosphotransferase
   N-Acetyl-beta-D-mannosaminyl-1,4-N-acetyl-D- glucosaminyldiphosphoundecaprenol + 45 CDPglycerol <=> 45 CMP + 45 H+ + Prenol-45n teichoic acid  (cytosol)

2. D-alanine-polyphosphoribitol ligase
   45 D-alanine + 45 ATP + Prenol-45n teichoic acid => 45 AMP + 45 H2O + 45 Diphosphate + Prenol-45n teichoic acid-alanine substituted  (cytosol)

3. Teichoic acid D-alanine substituted export
   Peptidoglycan polymer (n-1 subunits) + Prenol-45n teichoic acid-alanine substituted <=> glycerol teichoic acid (n=45), linked, D-ala substituted + Undecaprenyl phosphate  (cytosol)

4. UDP-N-acetylglucosamine:undecaprenylphosphate N-acetylglucosamine -1-phosphate transferase, EC 2.7.8.33
   UDP-N-acetyl-alpha-D-glucosamine(2-) + Undecaprenyl phosphate => UMP + Undecaprenyl diphospho N-acetyl-glucosamine  (cytosol)
   Genes: CVAR292_RS06860

5. Minor teichoic acid synthesis (n=30)
   H2O + 30 UDP-N-acetyl-D-galactosamine(2-) + 30 UDPglucose <=> minor teichoic acid (acetylgalactosamine glucose phosphate, n=30) + 30 UDP + 30 UMP  (cytosol)

6. phospho-N-acetylmuramoyl-pentapeptide-transferase (gamma-glutamate), EC 2.7.8.13
   UDP-N-acetylmuramoyl-L-alanyl-gamma-D-glutamyl-L-lysyl-D-alanyl-D-alanine + Undecaprenyl phosphate => Undecaprenyl-diphospho-N-acetylmuramoyl-L-alanyl-gamma-D-glutamyl-L-lysyl-D-alanyl-D-alanine + UMP  (cytosol)
   Genes: CVAR292_RS02930

7. UDP-N-acetylglucosamine-N-acetylmuramyl-(pentapeptide)pyrophosphoryl-undecaprenol N-acetylglucosamine transferase, EC 2.4.1.227
   Undecaprenyl-diphospho-N-acetylmuramoyl-L-alanyl-gamma-D-glutamyl-L-lysyl-D-alanyl-D-alanine + UDP-N-acetyl-alpha-D-glucosamine(2-) => H+ + Undecaprenyl-diphospho-N-acetylmuramoyl-(N-acetylglucosamine)-L-alanyl-gamma-D-glutamyl-L-lysyl-D-alanyl-D-alanine + UDP  (cytosol)
   Genes: CVAR292_RS02945

8. glutamine synthetase (uaaGgla), EC 6.3.1.2
   ATP + Ammonium + Undecaprenyl-diphospho-N-acetylmuramoyl-(N-acetylglucosamine)-L-alanyl-gamma-D-glutamyl-L-lysyl-D-alanyl-D-alanine => ADP + H+ + phosphate + Undecaprenyl-diphospho-N-acetylmuramoyl-(N-acetylglucosamine)-L-alanyl-D-isoglutaminyl-L-lysyl-D-alanyl-D-alanine  (cytosol)
   Genes: CVAR292_RS02600 or CVAR292_RS02715

9. phospho-N-acetylmuramoyl-pentapeptide-transferase (meso-2,6-diaminopimelate), EC 2.7.8.13
   Undecaprenyl phosphate + UDP-N-acetylmuramoyl-L-alanyl-D-glutamyl-meso-2,6-diaminopimeloyl-D-alanyl-D-alanine => Undecaprenyl-diphospho-N-acetylmuramoyl-L-alanyl-D-glutamyl-meso-2,6-diaminopimeloyl-D-alanyl-D-alanine + UMP  (cytosol)
   Genes: CVAR292_RS02930

10. UDP-N-acetylglucosamine-N-acetylmuramyl-(pentapeptide)pyrophosphoryl-undecaprenol N-acetylglucosamine transferase, EC 2.4.1.227
   UDP-N-acetyl-alpha-D-glucosamine(2-) + Undecaprenyl-diphospho-N-acetylmuramoyl-L-alanyl-D-glutamyl-meso-2,6-diaminopimeloyl-D-alanyl-D-alanine => H+ + Undecaprenyl-diphospho-N-acetylmuramoyl-(N-acetylglucosamine)-L-ala-D-glu-meso-2,6-diaminopimeloyl-D-ala-D-ala + UDP  (cytosol)
   Genes: CVAR292_RS02945

11. glutamine synthetase (uaagmda), EC 6.3.1.2
   ATP + Ammonium + Undecaprenyl-diphospho-N-acetylmuramoyl-(N-acetylglucosamine)-L-ala-D-glu-meso-2,6-diaminopimeloyl-D-ala-D-ala => ADP + H+ + phosphate + Undecaprenyl-diphospho-N-acetylmuramoyl-(N-acetylglucosamine)-L-alanyl-D-glutaminyl-meso-2,6-diaminopimeloyl-D-alanyl-D-alanine  (cytosol)
   Genes: CVAR292_RS02715 or CVAR292_RS02600

12. Peptidoglycan subunit synthesis
   Peptidoglycan polymer (n-1 subunits) + H+ + Undecaprenyl-diphospho-N-acetylmuramoyl-(N-acetylglucosamine)-L-ala-D-glu-meso-2,6-diaminopimeloyl-D-ala-D-ala => Peptidoglycan polymer (n subunits) + CO2 + Undecaprenyl diphosphate  (cytosol)
   Genes: CVAR292_RS05670 or CVAR292_RS02280

13. undecaprenyl-diphosphatase, EC 3.6.1.27
   H2O + Undecaprenyl diphosphate => H+ + phosphate + Undecaprenyl phosphate  (cytosol)
   Genes: CVAR292_RS09420

14. Teichoic acid glucose substituted export
   Peptidoglycan polymer (n-1 subunits) + Prenol-45n teichoic acid-glucose substituted <=> glycerol teichoic acid (n=45), linked, glucose substituted + Undecaprenyl phosphate  (cytosol)

15. Teichoic acid unsubstituted export
   Peptidoglycan polymer (n-1 subunits) + Prenol-45n teichoic acid <=> glycerol teichoic acid (n=45), linked, unsubstituted + Undecaprenyl phosphate  (cytosol)

16. Polyglycerol-phosphate alpha-glucosyltransferase
   Prenol-45n teichoic acid + 45 UDPglucose <=> 45 H+ + Prenol-45n teichoic acid-glucose substituted + 45 UDP  (cytosol)
   Genes: CVAR292_RS02825

17. glucosamine-1-phosphate N-acetyltransferase, EC 2.3.1.157
   Acetyl-CoA + D-Glucosamine 1-phosphate => N-Acetyl-D-glucosamine 1-phosphate + CoA + H+  (cytosol)
   Genes: CVAR292_RS06235 and CVAR292_RS06235

18. glutamine synthetase (uaaAgld), EC 6.3.1.2
   ATP + Ammonium + Undecaprenyl-diphospho-N-acetylmuramoyl-(N-acetylglucosamine)-L-alanyl-D-glutamyl-L-lysyl-D-alanyl-D-alanine => ADP + H+ + phosphate + Undecaprenyl-diphospho-N-acetylmuramoyl-(N-acetylglucosamine)-L-alanyl-D-glutaminyl-L-lysyl-D-alanyl-D-alanine  (cytosol)
   Genes: CVAR292_RS02600 or CVAR292_RS02715

19. isoheptadecanoyl-UDP-glucosyltransferase (monoglucosyl)
   1,2-Diisoheptadecanoyl-sn-glycerol + UDPglucose <=> H+ + Monoglucosyl-1,2 diisoheptadecanoylglycerol + UDP  (cytosol)

20. isoheptadecanoyl-UDP-glucosyltransferase (diglucosyl)
   Monoglucosyl-1,2 diisoheptadecanoylglycerol + UDPglucose <=> Diglucosyl-1,2 diisoheptadecanoylglycerol + H+ + UDP  (cytosol)

21. isoheptadecanoyl-lipoteichoic acid synthesis (n=24), linked, unsubstituted, EC 2.7.8.12
   24 CDPglycerol + Diglucosyl-1,2 diisoheptadecanoylglycerol <=> 24 CMP + 24 H+ + Isoheptadecanoyllipoteichoic acid (n=24), linked, unsubstituted  (cytosol)

22. Isoheptadecanoyl-lipoteichoic acid synthesis n=24 linked glucose substituted
   Isoheptadecanoyllipoteichoic acid (n=24), linked, unsubstituted + 24 UDPglucose <=> 24 H+ + Isoheptadecanoyllipoteichoic acid (n=24), linked, glucose substituted + 24 UDP  (cytosol)
   Genes: CVAR292_RS02825

23. Isoheptadecanoyl-lipoteichoic acid synthesis n=24 unlinked D-alanine substituted
   24 D-alanine + 24 ATP + Isoheptadecanoyllipoteichoic acid (n=24), linked, unsubstituted => 24 AMP + 24 H2O + Isoheptadecanoyllipoteichoic acid (n=24), linked, D-alanine substituted + 24 Diphosphate  (cytosol)

24. isoheptadecanoyl-lipoteichoic acid synthesis (n=24), linked, N-acetylglucosamine substituted, EC 2.7.8.-
   Isoheptadecanoyllipoteichoic acid (n=24), linked, unsubstituted + 24 UDP-N-acetyl-alpha-D-glucosamine(2-) <=> 24 H+ + Isoheptadecanoyllipoteichoic acid (n=24), linked, N-acetyl-D-glucosamine + 24 UDP  (cytosol)
   Genes: CVAR292_RS06860

25. phosphoglucosamine mutase, EC 5.4.2.10
   D-Glucosamine 1-phosphate <=> D-Glucosamine 6-phosphate  (cytosol)
   Genes: CVAR292_RS00945

26. Stearoyl-UDP-glucosyltransferase monoglucosyl
   1,2-Diacyl-sn-glycerol (dioctadecanoyl, n-C18:0) + UDPglucose => H+ + Monoglucosyl-1,2 distearoylglycerol + UDP  (cytosol)

27. Stearoyl-UDP-glucosyltransferase diglucosyl
   Monoglucosyl-1,2 distearoylglycerol + UDPglucose => Diglucosyl-1,2 distearoylglycerol + H+ + UDP  (cytosol)

28. stearoyl-lipoteichoic acid synthesis (n=24), linked, unsubstituted, EC 2.7.8.12
   24 CDPglycerol + Diglucosyl-1,2 distearoylglycerol <=> 24 CMP + 24 H+ + Stearoyllipoteichoic acid (n=24), linked, unsubstituted  (cytosol)

29. Stearoyl-lipoteichoic acsd synthesis n=24 linked glucose substituted
   Stearoyllipoteichoic acid (n=24), linked, unsubstituted + 24 UDPglucose <=> 24 H+ + Stearoyllipoteichoic acid (n=24), linked, glucose substituted + 24 UDP  (cytosol)
   Genes: CVAR292_RS02825

30. Stearoyl-lipoteichoic acid synthesis n=24 unlinked D-alanine substituted
   24 D-alanine + 24 ATP + Stearoyllipoteichoic acid (n=24), linked, unsubstituted => 24 AMP + 24 H2O + 24 Diphosphate + Stearoyllipoteichoic acid (n=24), linked, D-alanine substituted  (cytosol)

31. stearoyl-lipoteichoic acid synthesis (n=24), linked, N-acetylglucosamine substituted, EC 2.7.8.-
   Stearoyllipoteichoic acid (n=24), linked, unsubstituted + 24 UDP-N-acetyl-alpha-D-glucosamine(2-) <=> 24 H+ + Stearoyllipoteichoic acid (n=24), linked, N-acetyl-D-glucosamine + 24 UDP  (cytosol)
   Genes: CVAR292_RS06860

32. DTDP-4-Dehydrorhamnose 3, 5-Epimerase, EC 5.1.3.13
   dTDP-4-dehydro-6-deoxy-alpha-D-glucose(2-) => dTDP-4-dehydro-6-deoxy-L-mannose(2-)  (cytosol)
   Genes: CVAR292_RS12575

33. anteisoheptadecanoyl-lipoteichoic acid synthesis (n=24), linked, unsubstituted, EC 2.7.8.12
   24 CDPglycerol + Diglucosyl-1,2 dianteisoheptadecanoylglycerol <=> Anteisoheptadecanoyllipoteichoic acid (n=24), linked, unsubstituted + 24 CMP + 24 H+  (cytosol)

34. Anteisoheptadecanoyl-lipoteichoic acid synthesis n=24 linked glucose substituted
   Anteisoheptadecanoyllipoteichoic acid (n=24), linked, unsubstituted + 24 UDPglucose <=> Anteisoheptadecanoyllipoteichoic acid (n=24), linked, glucose substituted + 24 H+ + 24 UDP  (cytosol)
   Genes: CVAR292_RS02825

35. Anteisoheptadecanoyl-lipoteichoic acid synthesis n=24 unlinked D-alanine substituted
   Anteisoheptadecanoyllipoteichoic acid (n=24), linked, unsubstituted + 24 D-alanine + 24 ATP => Anteisoheptadecanoyllipoteichoic acid (n=24), linked, D-alanine substituted + 24 AMP + 24 H2O + 24 Diphosphate  (cytosol)

36. anteisoheptadecanoyl-lipoteichoic acid synthesis (n=24), linked, N-acetylglucosamine substituted, EC 2.7.8.-
   Anteisoheptadecanoyllipoteichoic acid (n=24), linked, unsubstituted + 24 UDP-N-acetyl-alpha-D-glucosamine(2-) <=> Anteisoheptadecanoyllipoteichoic acid (n=24), linked, N-acetyl-D-glucosamine + 24 H+ + 24 UDP  (cytosol)
   Genes: CVAR292_RS06860

37. Myristoyl-lipoteichoic acid synthesis n=24 linked glucose substituted
   Myristoyllipoteichoic acid (n=24), linked, unsubstituted + 24 UDPglucose <=> 24 H+ + Myristoyllipoteichoic acid (n=24), linked, glucose substituted + 24 UDP  (cytosol)
   Genes: CVAR292_RS02825

38. Palmitoyl-lipoteichoic acid synthesis n=24 linked glucose substituted
   Palmitoyllipoteichoic acid (n=24), linked, unsubstituted + 24 UDPglucose <=> 24 H+ + Palmitoyllipoteichoic acid (n=24), linked, glucose substituted + 24 UDP  (cytosol)
   Genes: CVAR292_RS02825

39. Anteisopentadecanoyl-lipoteichoic acid synthesis n=24 linked glucose substituted
   Anteisopentadecanoyllipoteichoic acid (n=24), linked, unsubstituted + 24 UDPglucose <=> Anteisopentadecanoyllipoteichoic acid (n=24), linked, glucose substituted + 24 H+ + 24 UDP  (cytosol)
   Genes: CVAR292_RS02825

40. Isotetradecanoyl-lipoteichoic acid synthesis n=24 linked glucose substituted
   Isotetradecanoyllipoteichoic acid (n=24), linked, unsubstituted + 24 UDPglucose <=> 24 H+ + Isotetradecanoyllipoteichoic acid (n=24), linked, glucose substituted + 24 UDP  (cytosol)
   Genes: CVAR292_RS02825

41. Isopentadecanoyl-lipoteichoic acid synthesis n=24 linked glucose substituted
   Isopentadecanoyllipoteichoic acid (n=24), linked, unsubstituted + 24 UDPglucose <=> 24 H+ + Isopentadecanoyllipoteichoic acid (n=24), linked, glucose substituted + 24 UDP  (cytosol)
   Genes: CVAR292_RS02825

42. Isohexadecanoyl-lipoteichoic acid synthesis n=24 linked glucose substituted
   Isohexadecanoyllipoteichoic acid (n=24), linked, unsubstituted + 24 UDPglucose <=> 24 H+ + Isohexadecanoyllipoteichoic acid (n=24), linked, glucose substituted + 24 UDP  (cytosol)
   Genes: CVAR292_RS02825

43. myristoyl-lipoteichoic acid synthesis (n=24), linked, N-acetylglucosamine substituted, EC 2.7.8.-
   Myristoyllipoteichoic acid (n=24), linked, unsubstituted + 24 UDP-N-acetyl-alpha-D-glucosamine(2-) <=> 24 H+ + Myristoyllipoteichoic acid (n=24), linked, N-acetyl-D-glucosamine + 24 UDP  (cytosol)
   Genes: CVAR292_RS06860

44. palmitoyl-lipoteichoic acid synthesis (n=24), linked, N-acetylglucosamine substituted, EC 2.7.8.-
   Palmitoyllipoteichoic acid (n=24), linked, unsubstituted + 24 UDP-N-acetyl-alpha-D-glucosamine(2-) <=> 24 H+ + Palmitoyllipoteichoic acid (n=24), linked, N-acetyl-D-glucosamine + 24 UDP  (cytosol)
   Genes: CVAR292_RS06860

45. anteisopentadecanoyl-lipoteichoic acid synthesis (n=24), linked, N-acetylglucosamine substituted, EC 2.7.8.-
   Anteisopentadecanoyllipoteichoic acid (n=24), linked, unsubstituted + 24 UDP-N-acetyl-alpha-D-glucosamine(2-) <=> Anteisopentadecanoyllipoteichoic acid (n=24), linked, N-acetyl-D-glucosamine + 24 H+ + 24 UDP  (cytosol)
   Genes: CVAR292_RS06860

46. isotetradecanoyl-lipoteichoic acid synthesis (n=24), linked, N-acetylglucosamine substituted, EC 2.7.8.-
   Isotetradecanoyllipoteichoic acid (n=24), linked, unsubstituted + 24 UDP-N-acetyl-alpha-D-glucosamine(2-) <=> 24 H+ + Isotetradecanoyllipoteichoic acid (n=24), linked, N-acetyl-D-glucosamine + 24 UDP  (cytosol)
   Genes: CVAR292_RS06860

47. isopentadecanoyl-lipoteichoic acid synthesis (n=24), linked, N-acetylglucosamine substituted, EC 2.7.8.-
   Isopentadecanoyllipoteichoic acid (n=24), linked, unsubstituted + 24 UDP-N-acetyl-alpha-D-glucosamine(2-) <=> 24 H+ + Isopentadecanoyllipoteichoic acid (n=24), linked, N-acetyl-D-glucosamine + 24 UDP  (cytosol)
   Genes: CVAR292_RS06860

48. isohexadecanoyl-lipoteichoic acid synthesis (n=24), linked, N-acetylglucosamine substituted, EC 2.7.8.-
   Isohexadecanoyllipoteichoic acid (n=24), linked, unsubstituted + 24 UDP-N-acetyl-alpha-D-glucosamine(2-) <=> 24 H+ + Isohexadecanoyllipoteichoic acid (n=24), linked, N-acetyl-D-glucosamine + 24 UDP  (cytosol)
   Genes: CVAR292_RS06860

49. UDP-N-acetylenolpyruvoylglucosamine reductase, EC 1.1.1.158
   H+ + NADPH + UDP-N-acetyl-3-O-(1-carboxyvinyl)-D-glucosamine => NADP+ + UDP-N-acetylmuramate  (cytosol)
   Genes: CVAR292_RS12405

50. UDP-N-acetylmuramoyl-L-alanine synthetase, EC 6.3.2.8
   L-alanine + ATP + UDP-N-acetylmuramate => ADP + H+ + phosphate + UDP-N-acetylmuramoyl-L-alanine  (cytosol)
   Genes: CVAR292_RS02950

51. UDP-N-acetylmuramoyl-L-alanyl-D-glutamate synthetase, EC 6.3.2.9
   ATP + D-Glutamate + UDP-N-acetylmuramoyl-L-alanine => ADP + H+ + phosphate + UDP-N-acetylmuramoyl-L-alanyl-D-glutamate  (cytosol)
   Genes: CVAR292_RS02935

52. UDP-N-acetylmuramoyl-L-alanyl-D-glutamyl-meso-2,6-diaminopimelate synthetase, EC 6.3.2.13
   meso-2,6-Diaminoheptanedioate + ATP + UDP-N-acetylmuramoyl-L-alanyl-D-glutamate => ADP + H+ + phosphate + UDP-N-acetylmuramoyl-L-alanyl-D-gamma-glutamyl-meso-2,6-diaminopimelate  (cytosol)
   Genes: CVAR292_RS02920

53. UDP-N-acetylmuramoyl-L-alanyl-D-glutamyl-meso-2,6-diaminopimeloyl-D-alanyl-D-alanine synthetase, EC 6.3.2.15
   D-Alanyl-D-alanine + ATP + UDP-N-acetylmuramoyl-L-alanyl-D-gamma-glutamyl-meso-2,6-diaminopimelate => ADP + H+ + phosphate + UDP-N-acetylmuramoyl-L-alanyl-D-glutamyl-meso-2,6-diaminopimeloyl-D-alanyl-D-alanine  (cytosol)

54. Undecaprenyl diphosphate synthase, EC 2.5.1.31
   Farnesyl diphosphate + 8 Isopentenyl diphosphate => 8 Diphosphate + Undecaprenyl diphosphate  (cytosol)

Subsystem: Cell wall biosynthesis